One subsystem of L_lactis_NZ9000 (DriesClose/Validation-PaRMMoSaHN), a genome-scale metabolic model of an organism or community that the file does not name: 8 reactions and 6 genes.

- H2O + 2 ATP + L-Glutamine + H2CO3 -> Phosphate + 2 H+ + 2 ADP + L-Glutamate + Carbamoylphosphate in the cytosol. hydrogen-carbonate:L-glutamine amido-ligase (ADP-forming, carbamate-phosphorylating) (EC 6.3.5.5, 2.7.2.9), encoded by KDHFCO_04675 and KDHFCO_05715.
- Carbamoylphosphate + L-Aspartate <-> Phosphate + H+ + N-Carbamoyl-L-aspartate in the cytosol. Carbamoyl-phosphate:L-aspartate carbamoyltransferase (EC 2.1.3.2), no gene assigned.
- H2O + S-Dihydroorotate <-> H+ + N-Carbamoyl-L-aspartate in the cytosol. (S)-Dihydroorotate amidohydrolase (EC 3.5.2.3), encoded by KDHFCO_07845.
- NAD + S-Dihydroorotate -> H+ + NADH + Orotate in the cytosol. (S)-dihydroorotate:NAD+ oxidoreductase (EC 1.3.1.14), encoded by KDHFCO_05795.
- PRPP + Orotate -> PPi + H+ + Orotidylic acid in the cytosol. Orotidine-5'-phosphate:diphosphate phospho-alpha-D-ribosyl-transferase (EC 2.4.2.10), encoded by KDHFCO_07850.
- H+ + Orotidylic acid -> CO2 + UMP in the cytosol. orotidine-5'-phosphate carboxy-lyase (UMP-forming) (EC 4.1.1.23), encoded by KDHFCO_05805.
- 2 ATP + NH3 + H2CO3 -> Phosphate + 2 H+ + 2 ADP + Carbamoylphosphate in the cytosol. rxn07456 (EC 6.3.5.5, 2.7.2.9), encoded by KDHFCO_04675 and KDHFCO_05715.
- PRPP + 5-FU -> PPi + 5-Fluorouridine monophosphate in the cytosol. 5-fluorouridine monophosphate:diphosphate phospho-alpha-D-ribosyl-transferase (EC 2.4.2.10), encoded by KDHFCO_07850.

Subsystem: UMP biosynthesis III